One subsystem of iCN652 (dxg-9527/mqc), a genome-scale metabolic model of Acinetobacter baumannii AYE: 4 reactions and 4 genes.
The model file names no subsystems; reactions are grouped by the subsystem or pathway that their identifiers have in BiGG, VMH, KEGG or MetaCyc, so a group may be only a fragment of its pathway.

1. TRILIP
   triacylglycerol → 1,2-Diacyl-sn-glycerol (dihexadecanoyl, n-C16:0) + 0.041 beta hydroxy dodecanoic acid + 0.015 decanoic acid + 0.048 dodecanoic acid + 0.017 heptadecanoic acid + 0.016 heptadecenoic acid + 0.281 hexadecanoic acid + 0.192 hexadecenoic acid + 0.008 octadecanoic acid + 0.375 octadecenoic acid + 0.003 pentadecanoic acid + 0.003 tetradecanoic acid  (cytosol)
   Genes: ABAYE0325 or ABAYE2810

2. DILIP
   1,2-Diacyl-sn-glycerol (dihexadecanoyl, n-C16:0) → acylglycerol + 0.041 beta hydroxy dodecanoic acid + 0.015 decanoic acid + 0.048 dodecanoic acid + 0.017 heptadecanoic acid + 0.016 heptadecenoic acid + 0.281 hexadecanoic acid + 0.192 hexadecenoic acid + 0.008 octadecanoic acid + 0.375 octadecenoic acid + 0.003 pentadecanoic acid + 0.003 tetradecanoic acid  (cytosol)
   Genes: ABAYE0325 or ABAYE2810

3. BIWLIP
   Coenzyme A + triacylglycerol → 1,2-Diacyl-sn-glycerol (dihexadecanoyl, n-C16:0) + 0.041 beta hydroxy dodecanoic acid + 0.015 decanoic acid + 0.048 dodecanoic acid + 0.017 heptadecanoic acid + 0.016 heptadecenoic acid + 0.281 hexadecanoic acid + 0.192 hexadecenoic acid + 0.008 octadecanoic acid + 0.375 octadecenoic acid + 0.003 pentadecanoic acid + 0.003 tetradecanoic acid  (cytosol)
   Genes: ABAYE0708

4. G3PA
   Acetyl-CoA + Glycerol 3-phosphate → 1-acyl-sn-glycerol 3-phosphate + Coenzyme A  (cytosol)
   Genes: ABAYE0397

Subsystem: Glycerolipid metabolism